Tryptophan metabolism in Campylobacter hyointestinalis subsp. hyointestinalis LMG 9260
Subsystem of 1031746.3 (emmamglass/PATHGENN), a genome-scale metabolic model of Campylobacter hyointestinalis subsp. hyointestinalis LMG 9260. It holds 9 reactions and 9 genes.
The model file names no subsystems; reactions are grouped by the subsystem or pathway that their identifiers have in BiGG, VMH, KEGG or MetaCyc, so a group may be only a fragment of its pathway.
The model names genes by KEGG entries, such as chyo:CHH_0548. These are probably homologs, not this organism's own genes.

1. 3-Indoleacetonitrile aminohydrolase, EC 3.5.5.1
   3-Indoleacetonitrile + 2 H2O <-> Indoleacetate + NH3  (cytosol)
   Genes: chyo:CHH_0548

2. Indole Acetamide Hydrolase, EC 3.5.1.4
   Indole-3-acetamide + H2O -> NH3 + Indoleacetate  (cytosol)
   Genes: lagg:B0E33_10030 or cfp:CR44_08755 or pdj:D0907_15490 or cad:Curi_c17470

3. Acetyl-CoA:aralkylamine N-acetyltransferase, EC 2.3.1.87
   Serotonin + Acetyl-CoA -> N-Acetylserotonin + CoA + H+  (cytosol)
   Genes: dto:TOL2_C19160

4. Arylformamidase, EC 3.5.1.9
   N-Formylkynurenine + H2O <-> L-Kynurenine + Formate + H+  (cytosol)
   Genes: chyo:CHH_0046

5. Aryl-formylamine amidohydrolase, EC 3.5.1.9
   5-Hydroxy-N-formylkynurenine + H2O <-> 5-Hydroxykynurenine + Formate + H+  (cytosol)
   Genes: chyo:CHH_0046

6. N-Formylanthranilate amidohydrolase, EC 3.5.1.9
   Formylanthranilate + H2O <-> Formate + H+ + Anthranilate  (cytosol)
   Genes: chyo:CHH_0046

7. Hydorogen-peroxide:hydrogen-peroxide oxidoreductase, EC 1.11.1.21, 1.11.1.6
   2 3-Hydroxyanthranilate + 4 O2 -> 2 O2- + Cinnavalininate + 2 H2O2 + 2 H+  (cytosol)
   Genes: chyo:CHH_1132

8. 2-Aminomuconate Aminohydrolase, EC 3.5.99.5
   o-Aminomuconate + H2O -> NH3 + 4-Oxalocrotonate  (cytosol)
   Genes: pmex:H4W19_03330

9. R08609, EC 2.5.1.-
   indol -> Indoleacetate  (cytosol)

Genes: chyo:CHH_0548, lagg:B0E33_10030, cfp:CR44_08755, pdj:D0907_15490, cad:Curi_c17470, dto:TOL2_C19160, chyo:CHH_0046, chyo:CHH_1132, pmex:H4W19_03330